One subsystem of 264.27 (emmamglass/PATHGENN), a genome-scale metabolic model of Francisella tularensis subsp. novicida: 23 reactions and 28 genes.
The model file names no subsystems; reactions are grouped by the subsystem or pathway that their identifiers have in BiGG, VMH, KEGG or MetaCyc, so a group may be only a fragment of its pathway.
Gene identifiers with a prefix, such as ssg:Selsp_1219, appear to be sequence matches in KEGG and can belong to other species.

1. L-O-Phosphoserine phosphohydrolase, EC 3.1.3.3
   phosphoserine + H2O -> Phosphate + L-Serine  (cytosol)
   Genes: ssg:Selsp_1219 or ftn:FTN_0742

2. Cdp-Diacylglycerol:L-Serine 3-Phosphatidyltransferase, EC 2.7.8.8
   CDP-diacylglycerol + L-Serine <-> ps_BS + CMP + H+  (cytosol)
   Genes: ftl:FTL_0329

3. L-Serine Hydro-Lyase (Adding Hydrogen Sulfide, L-Cysteine-Forming), EC 4.2.1.22
   H2S + L-Serine + H+ <-> H2O + L-Cysteine  (cytosol)
   Genes: ftl:FTL_1174

4. CYSTATHIONINE-BETA-SYNTHASE-RXN, EC 4.2.1.22
   Homocysteine + L-Serine <-> (2R)-2-azaniumyl-4-{[(2R)-2-azaniumyl-2-carboxylatoethyl]sulfanyl}butanoate + H2O  (cytosol)
   Genes: ftl:FTL_1174

5. Tryptophan Synthase, EC 4.2.1.20
   L-Serine + Indoleglycerol phosphate <-> H2O + L-Tryptophan + Glyceraldehyde3-phosphate  (cytosol)
   Genes: fcf:FNFX1_1775 or ftm:FTM_0058

6. 5,10-Methylenetetrahydrofolate:glycine hydroxymethyltransferase, EC 2.1.2.1
   L-Serine + Tetrahydrofolate <-> H2O + Glycine + 5-10-Methylenetetrahydrofolate  (cytosol)
   Genes: ftn:FTN_1259

7. Glycine-Cleavage Complex (Lipoylprotein), Mitochondrial, EC 1.4.4.2
   Glycine + H+ + Lipoylprotein <-> CO2 + S-Aminomethyldihydrolipoylprotein  (cytosol)
   Genes: ftn:FTN_0507 or fcf:FNFX1_0493

8. S-Aminomethyldihydrolipoylprotein:(6S)-Tetrahydrofolate Aminomethyltransferase (Ammonia-Forming), EC 2.1.2.10
   S-Aminomethyldihydrolipoylprotein + Tetrahydrofolate <-> NH3 + 5-10-Methylenetetrahydrofolate + Dihydrolipolprotein  (cytosol)
   Genes: bsed:DN745_17140 or ftd:AS84_179

9. dihydrolipoylprotein:NAD+ oxidoreductase, EC 1.8.1.4
   NAD + Dihydrolipolprotein <-> NADH + Lipoylprotein + H+  (cytosol)
   Genes: ftd:AS84_1013 or stj:SALIVA_0696

10. Acetyl-Coa:Glycine C-Acetyltransferase, EC 2.3.1.29
   Acetyl-CoA + Glycine <-> CoA + L-2-Amino-acetoacetate  (cytosol)
   Genes: ftn:FTN_0626

11. L-Threonine:NAD+ oxidoreductase, EC 1.1.1.103
   NAD + L-Threonine <-> L-2-Amino-acetoacetate + NADH + H+  (cytosol)
   Genes: ftn:FTN_0625

12. L-Serine Ammonia-Lyase, EC 4.2.1.13, 4.3.1.17, 4.3.1.19
   L-Serine -> NH3 + Pyruvate  (cytosol)
   Genes: fcf:FNFX1_0755

13. Homoserine Dehydrogenase, EC 1.1.1.3
   NAD + L-Homoserine <-> L-Aspartate4-semialdehyde + NADH + H+  (cytosol)
   Genes: ftn:FTN_0525

14. Homoserine Dehydrogenase, EC 1.1.1.3
   NADP + L-Homoserine <-> NADPH + H+ + L-Aspartate4-semialdehyde  (cytosol)
   Genes: ftn:FTN_0525

15. Aspartate-Semialdehyde Dehydrogenase, EC 1.2.1.11
   NADPH + H+ + 4-Phospho-L-aspartate <-> NADP + Phosphate + L-Aspartate4-semialdehyde  (cytosol)
   Genes: ftw:FTW_1649 or kci:CKCE_0405

16. Aspartate Kinase, EC 2.7.2.4
   ATP + L-Aspartate <-> 4-Phospho-L-aspartate + ADP  (cytosol)
   Genes: ftn:FTN_0525 or ftn:FTN_1730

17. N2-acetyl-L-2,4-diaminobutanoate amidohydrolase, EC 3.5.1.-, 3.5.1.125
   (2S)-2-acetamido-4-aminobutanoate + H2O <-> L-2,4-Diaminobutyrate + Acetate  (cytosol)
   Genes: thin:CRN91_04520

18. 3Php Transaminase, EC 2.6.1.52
   2-Oxoglutarate + phosphoserine <-> 3-Phosphonooxypyruvate + L-Glutamate  (cytosol)
   Genes: ftn:FTN_0955

19. Phosphoglycerate Dehydrogenase, EC 1.1.1.95
   NAD + 3-Phosphoglycerate <-> NADH + H+ + 3-Phosphonooxypyruvate  (cytosol)
   Genes: ftn:FTN_1249

20. Creatine amidinohydrolase, EC 3.5.3.3
   Creatine + H2O -> Urea + Sarcosine  (cytosol)
   Genes: dva:DAD186_08130

21. rxn07840, EC 1.14.11.-, 1.14.11.55
   Ectoine + O2 + 2-Oxoglutarate -> 5-Hydroxyectoine + CO2 + Succinate  (cytosol)
   Genes: lmoi:VV02_20580

22. ATP:L-homoserine O-phosphotransferase, EC 2.7.1.39
   ATP + L-Homoserine -> ADP + H+ + O-Phospho-L-homoserine  (cytosol)
   Genes: ftn:FTN_0526

23. O-Phospho-L-homoserine phospho-lyase (adding water), EC 4.2.3.1, 4.2.99.2
   O-Phospho-L-homoserine + H2O -> L-Threonine + Phosphate  (cytosol)
   Genes: fph:Fphi_1546 or ftd:AS84_160

Subsystem: Glycine, serine and threonine metabolism